A KEGG organism pathway
Organism: Pandoraea sp. XJJ-1 (Prokaryotes > Bacteria > Betaproteobacteria > Pandoraea)
Genes are placed on KEGG's reference pathway by orthology. The organism may not use every step.
Only part of this genome's gene assignments is listed here.

## Genes
* rplA (OYT13_23330): large subunit ribosomal protein L1 [K02863]
* rplJ (OYT13_23325): large subunit ribosomal protein L10 [K02864]
* rplK (OYT13_23335): large subunit ribosomal protein L11 [K02867]
* rplN (OYT13_23155): large subunit ribosomal protein L14 [K02874]
* rplO (OYT13_23110): large subunit ribosomal protein L15 [K02876]
* rplP (OYT13_23170): large subunit ribosomal protein L16 [K02878]
* rplQ (OYT13_23070): large subunit ribosomal protein L17 [K02879]
* rplR (OYT13_23125): large subunit ribosomal protein L18 [K02881]
* rplB (OYT13_23190): large subunit ribosomal protein L2 [K02886]
* rplT (OYT13_14240): large subunit ribosomal protein L20 [K02887]
* rplU (OYT13_22060): large subunit ribosomal protein L21 [K02888]
* rplV (OYT13_23180): large subunit ribosomal protein L22 [K02890]
* rplW (OYT13_23195): large subunit ribosomal protein L23 [K02892]
* rplX (OYT13_23150): large subunit ribosomal protein L24 [K02895]
* rpmA (OYT13_22055): large subunit ribosomal protein L27 [K02899]
* rpmB (OYT13_19350): large subunit ribosomal protein L28 [K02902]
* rpmC (OYT13_23165): large subunit ribosomal protein L29 [K02904]
* rplC (OYT13_23205): large subunit ribosomal protein L3 [K02906]
* rpmD (OYT13_23115): large subunit ribosomal protein L30 [K02907]
* rpmF (OYT13_20805): large subunit ribosomal protein L32 [K02911]
* rpmG (OYT13_19355): large subunit ribosomal protein L33 [K02913]
* rpmH (OYT13_24850): large subunit ribosomal protein L34 [K02914]
* rpmI (OYT13_14245): large subunit ribosomal protein L35 [K02916]
* rpmJ (OYT13_23095): large subunit ribosomal protein L36 [K02919]
* rplE (OYT13_23145): large subunit ribosomal protein L5 [K02931]
* rplL (OYT13_23320): large subunit ribosomal protein L7/L12 [K02935]
* rplI (OYT13_09840): large subunit ribosomal protein L9 [K02939]
* rpsA (OYT13_05630): small subunit ribosomal protein S1 [K02945]
* rpsK (OYT13_23085): small subunit ribosomal protein S11 [K02948]
* rpsL (OYT13_23230): small subunit ribosomal protein S12 [K02950]
* rpsM (OYT13_23090): small subunit ribosomal protein S13 [K02952]
* rpsN (OYT13_23140): small subunit ribosomal protein S14 [K02954]
* rpsO (OYT13_14410): small subunit ribosomal protein S15 [K02956]
* rpsP (OYT13_07825): small subunit ribosomal protein S16 [K02959]
* rpsQ (OYT13_23160): small subunit ribosomal protein S17 [K02961]
* rpsR (OYT13_09835): small subunit ribosomal protein S18 [K02963]
* rpsS (OYT13_23185): small subunit ribosomal protein S19 [K02965]
* rpsB (OYT13_10130): small subunit ribosomal protein S2 [K02967]
* rpsC (OYT13_23175): small subunit ribosomal protein S3 [K02982]
* rpsD (OYT13_23080): small subunit ribosomal protein S4 [K02986]
* rpsE (OYT13_23120): small subunit ribosomal protein S5 [K02988]
* rpsF (OYT13_09825): small subunit ribosomal protein S6 [K02990]
* rpsG (OYT13_23225): small subunit ribosomal protein S7 [K02992]
* rpsH (OYT13_23135): small subunit ribosomal protein S8 [K02994]
* rpsI (OYT13_03860): small subunit ribosomal protein S9 [K02996]

Name of this pathway: Ribosome - Pandoraea sp. XJJ-1
KEGG pathway panx03010
Class: Genetic Information Processing > Translation
